Path2Models BMID000000141340: Fructose and mannose metabolism
Organism: Corynebacterium glutamicum (strain R)
16 reactions and 20 genes.
The model assigns no subsystems; reactions are grouped by the KEGG pathway of their KEGG reaction, so a group may be only a fragment of its pathway. Arrows are two-way because the pipeline did not curate directions.

reaction | equation | compartment | EC | gene rule | PMID
D-fructose-1,6-bisphosphate D-glyceraldehyde-3-phosphate-lyase (glycerone-phosphate-forming) | D-fructofuranose 1,6-bisphosphate(4-) ⇌ D-glyceraldehyde 3-phosphate + glycerone phosphate | intracellular | 4.1.2.13 | cgR_2667 or MetaCyc_GJBE_2793_MONOMER | -
D-glyceraldehyde-3-phosphate aldose-ketose-isomerase | glycerone phosphate ⇌ D-glyceraldehyde 3-phosphate | intracellular | 5.3.1.1 | cgR_1634 or MetaCyc_GJBE_1708_MONOMER | -
D-Fructose 1-phosphate D-glyceraldehyde-3-phosphate-lyase | D-glyceraldehyde + glycerone phosphate ⇌ D-fructofuranose 1-phosphate(2-) | intracellular | 4.1.2.13 | cgR_2667 or MetaCyc_GJBE_2793_MONOMER | -
Protein-N(pai)-phosphohistidine:sugar N(pai)-phosphotransferase | 2 H(+) + Protein histidine + D-fructofuranose 1-phosphate(2-) ⇌ beta-D-fructofuranose + Protein N(pi)-phospho-L-histidine | intracellular | 2.7.1.69 | cgR_1766 | -
D-Mannitol:NAD+ 2-oxidoreductase | H(+) + NADH(2-) + beta-D-fructofuranose ⇌ D-mannitol + NAD(+) | intracellular | 1.1.1.11, 1.1.1.67 | cgR_0185 | -
ATP:D-fructose 1-phosphotransferase | H(+) + ADP + D-fructofuranose 1-phosphate(2-) ⇌ beta-D-fructofuranose + ATP | intracellular | 2.7.1.3 | cgR_1766 | -
ATP:D-fructose 6-phosphotransferase | H(+) + ADP + beta-D-fructofuranose 6-phosphate(2-) ⇌ beta-D-fructofuranose + ATP | intracellular | 2.7.1.1, 2.7.1.4 | - | -
ATP:D-fructose-1-phosphate 6-phosphotransferase | H(+) + D-fructofuranose 1,6-bisphosphate(4-) + ADP ⇌ ATP + D-fructofuranose 1-phosphate(2-) | intracellular | 2.7.1.56 | cgR_1762 or cgR_1765 | -
ATP:D-fructose-6-phosphate 1-phosphotransferase | H(+) + D-fructofuranose 1,6-bisphosphate(4-) + ADP ⇌ ATP + beta-D-fructofuranose 6-phosphate(2-) | intracellular | 2.7.1.11 | cgR_1327 or cgR_1103 or MetaCyc_GJBE_1378_MONOMER | -
D-Fructose-1,6-bisphosphate 1-phosphohydrolase | H2O + D-fructofuranose 1,6-bisphosphate(4-) ⇌ beta-D-fructofuranose 6-phosphate(2-) + phosphate | intracellular | 3.1.3.11 | cgR_1103 or cgR_1327 or MetaCyc_GJBE_1149_MONOMER | -
D-mannose-6-phosphate aldose-ketose-isomerase | beta-D-fructofuranose 6-phosphate(2-) ⇌ D-mannopyranose 6-phosphate(2-) | intracellular | 5.3.1.8 | cgR_0857 or MetaCyc_GJBE_890_MONOMER | -
D-mannose 6-phosphate 1,6-phosphomutase | alpha-D-mannose 1-phosphate(2-) ⇌ D-mannopyranose 6-phosphate(2-) | intracellular | 5.4.2.8 | cgR_0806 or cgR_0855 or MetaCyc_GJBE_888_MONOMER | -
diphosphate:D-fructose-6-phosphate 1-phosphotransferase | H(+) + D-fructofuranose 1,6-bisphosphate(4-) + phosphate ⇌ diphosphate(3-) + beta-D-fructofuranose 6-phosphate(2-) | intracellular | 2.7.1.90 | cgR_1103 or cgR_1327 | -
GTP:alpha-D-mannose-1-phosphate guanylyltransferase | H(+) + GTP + alpha-D-mannose 1-phosphate(2-) ⇌ diphosphate(3-) + GDP-alpha-D-mannose | intracellular | 2.7.7.13 | cgR_0851 or MetaCyc_GJBE_884_MONOMER | -
GDP:D-mannose-1-phosphate guanylyltransferase | H(+) + GDP-alpha-D-mannose + phosphate ⇌ H(+) + GDP(2-) + alpha-D-mannose 1-phosphate(2-) | intracellular | 2.7.7.22 | cgR_0851 | -
R03234 | H(+) + NADPH + L-sorbose 1-phosphate ⇌ D-glucitol 6-phosphate + NADP(+) | intracellular | 1.1.1.- | cgR_0624 | -

Genes: cgR_2667, MetaCyc_GJBE_2793_MONOMER, cgR_1634, MetaCyc_GJBE_1708_MONOMER, cgR_1327, cgR_1103, MetaCyc_GJBE_1378_MONOMER, MetaCyc_GJBE_1149_MONOMER, cgR_1766, cgR_0185, cgR_0857, MetaCyc_GJBE_890_MONOMER, cgR_0806, cgR_0855, MetaCyc_GJBE_888_MONOMER, cgR_0851, MetaCyc_GJBE_884_MONOMER, cgR_1762, cgR_1765, cgR_0624